Limonene and pinene degradation in Gramella forsetii (strain KT0803)
Subsystem of Path2Models BMID000000140425, a genome-scale metabolic model of Gramella forsetii (strain KT0803). It holds 7 reactions and 21 genes.
The model assigns no subsystems; reactions are grouped by the KEGG pathway of their KEGG reaction, so a group may be only a fragment of its pathway. Arrows are two-way because the pipeline did not curate directions.

1. alpha-Pinene dehydrogenase, EC 1.14.-.-
   H2O + Myrtenol + an oxidized electron acceptor <=> AH2 + dioxygen + alpha-pinene  (intracellular)
   Genes: GFO_0170

2. alpha-Pinene monooxygenase, EC 1.14.-.-
   H2O + pinocarveol <=> 2 H(+) + dioxygen + alpha-pinene + 2 e(-)  (intracellular)
   Genes: GFO_0170

3. Aldehyde:NAD+ oxidoreductase, EC 1.2.1.3
   H2O + perillyl aldehyde + NAD(+) <=> 2 H(+) + NADH(2-) + perillate  (intracellular)
   Genes: GFO_3401

4. cis-2-Methyl-5-isopropylhexa-2,5-dienal dehydrogenase, EC 1.2.1.-
   H2O + (2Z)-5-isopropyl-2-methylhexa-2,5-dienal + NAD(+) <=> H(+) + H(+) + NADH(2-) + cis-2-Methyl-5-isopropylhexa-2,5-dienoic acid  (intracellular)
   Genes: GFO_0958 or GFO_0967 or GFO_1513

5. 2,6-Dimethyl-5-methylene-3-oxo-heptanoyl-CoA C-acetyltransferase, EC 2.3.1.-
   CoA + 2,6-Dimethyl-5-methylene-3-oxo-heptanoyl-CoA <=> propionyl-CoA(4-) + 3-Isopropylbut-3-enoyl-CoA  (intracellular)
   Genes: GFO_0419 or GFO_1008 or GFO_1326 or GFO_1582 or GFO_1666 or GFO_2019 or GFO_2021 or GFO_2040 or GFO_2080 or GFO_3519 or GFO_3520

6. 3-Isopropylbut-3-enoyl-CoA thioesterase, EC 3.1.2.-
   H2O + 3-Isopropylbut-3-enoyl-CoA <=> 2 H(+) + CoA + 3-Isopropylbut-3-enoic acid  (intracellular)
   Genes: GFO_1078 or GFO_1516 or GFO_3254

7. 2-hydroxy-4-isopropenylcyclohexane-1-carboxyl-CoA hydro-lyase, EC 4.2.1.-
   H2O + Perillyl-CoA <=> 2-Hydroxy-4-isopropenylcyclohexane-1-carboxyl-CoA  (intracellular)
   Genes: GFO_1656 or GFO_2310